Lreu_ca_0531 (Lactobacillus_reuteri_MM41A_GEM): Valine, leucine, and isoleucine metabolism
Organism: Limosilactobacillus reuteri
4 reactions and 1 gene.
The model file names no subsystems; reactions are grouped by the subsystem or pathway that their identifiers have in BiGG, VMH, KEGG or MetaCyc, so a group may be only a fragment of its pathway.

1. 2-aceto-2-hydroxybutanoate synthase, EC 2.2.1.6
   2-Oxobutanoate + H+ + Pyruvate → (S)-2-Aceto-2-hydroxybutanoate + CO2  (cytosol)
   Genes: G_MBLCLPDI_00138

2. Ketol-acid reductoisomerase (2-Acetolactate), EC 1.1.1.86
   (S)-2-Aceto-2-hydroxybutanoate + H+ + NADPH ⇌ (R)-2,3-Dihydroxy-3-methylpentanoate + NADP+  (cytosol)

3. Acetolactate synthase, EC 2.2.1.6
   H+ + 2 Pyruvate → (S)-2-Acetolactate + CO2  (cytosol)
   Genes: G_MBLCLPDI_00138

4. Valine dehydrogenase, EC 1.4.1.23, 1.4.1.9
   H2O + NAD+ + L-Valine ⇌ 3-Methyl-2-oxobutanoate + H+ + NADH + Ammonium  (cytosol)